Nitrotoluene degradation - Klebsiella sp. MPUS7
KEGG pathway klp00633
Organism: Klebsiella sp. MPUS7 (Prokaryotes > Bacteria > Enterobacteria > Klebsiella)
Projected from a reference pathway through KEGG orthologs, so not all of it need apply to this organism.
Only part of this genome's gene assignments is listed here.
Class: Metabolism > Xenobiotics biodegradation and metabolism

Reactions
Trinitrotoluene => 4-Hydroxylamino-2,6-dinitrotoluene. Trinitrotoluene + 2 NADPH + 2 H+ <=> 4-Hydroxylamino-2,6-dinitrotoluene + 2 NADP+ + H2O (R08014, EC 1.-.-.-). Catalysed by nitroreductase: nfsA (GUC22_17800); nitroreductase / dihydropteridine reductase: nfsB (GUC22_19820); N-ethylmaleimide reductase: nemA (GUC22_11455).
Trinitrotoluene => 4-Hydroxylamino-2,6-dinitrotoluene. Trinitrotoluene + 2 NADH + 2 H+ <=> 4-Hydroxylamino-2,6-dinitrotoluene + 2 NAD+ + H2O (R08017, EC 1.-.-.-). Catalysed by nitroreductase: nfsA; nitroreductase / dihydropteridine reductase: nfsB; N-ethylmaleimide reductase: nemA.
Trinitrotoluene => 2-Hydroxylamino-4,6-dinitrotoluene. Trinitrotoluene + 2 NADH + 2 H+ <=> 2-Hydroxylamino-4,6-dinitrotoluene + 2 NAD+ + H2O (R08042, EC 1.-.-.-). Catalysed by nitroreductase: nfsA; nitroreductase / dihydropteridine reductase: nfsB; N-ethylmaleimide reductase: nemA.
